One subsystem of Model Exported from COBRA Toolbox (emilpaulitz/PCM), a genome-scale metabolic model of an organism or community that the file does not name: 9 reactions and 2 genes.

1. 2-oxoglutarate:NAD+ 2-oxidoreductase (CoA-succinylating);, EC 1.2.1.105
   alpha-Ketoglutarate, 2-Oxoglutarate + CoA + NAD+ + 0.448082 prot_standard => NADH + Succinyl-CoA + CO2, carbon dioxide  (chloroplast)
   Rhea 27786, 27787; KEGG R08549; MetaNetX MNXR190634
   Note: Evidence and GPR from Uniprot or BRENDA

2. (S)-malate:NAD+ oxidoreductase (decarboxylating), EC 1.1.1.38, 1.1.1.39
   Malate + NAD+ + 0.448082 prot_standard => NADH + Pyruvate + CO2, carbon dioxide  (chloroplast)
   Rhea 12653, 12654; KEGG R00214; MetaNetX MNXR101446
   Note: Imported from aragem model, gpr from Uniprot

3. (S)-malate:NAD+ oxidoreductase, EC 1.1.1.37
   Malate + NAD+ + 0.00206286 prot_G00851 => NADH + Oxaloacetate + H+, proton  (chloroplast)
   Genes: ATJea_3G43270
   Rhea 21432, 21433; KEGG R00342; MetaNetX MNXR101439

4. (S)-malate:NAD+ oxidoreductase (reversible), EC 1.1.1.37
   NADH + Oxaloacetate + H+, proton + 0.0021426 prot_G00851 => Malate + NAD+  (chloroplast)
   Genes: ATJea_3G43270
   Rhea 21432, 21433; KEGG R00342; MetaNetX MNXR101439

5. (S)-malate hydro-lyase (fumarate-forming), EC 4.2.1.2
   Malate + 0.448082 prot_standard => H2O, water + Fumarate  (chloroplast)
   Rhea 12460, 12461; KEGG R01082; MetaNetX MNXR99705
   Note: Imported from aragem model, gpr from Uniprot

6. acetyl-CoA:oxaloacetate C-acetyltransferase (thioester-hydrolysing), EC 2.3.3.1, 2.3.3.3, 2.3.3.5, 2.3.3.16
   H2O, water + [FA0705] CoA 2:0 [Acetyl coenzyme A] + Oxaloacetate + 0.448082 prot_standard => H+, proton + Citrate + CoA  (chloroplast)
   Rhea 16845, 16846; KEGG R00351; MetaNetX MNXR190844

7. citrate hydro-lyase (cis-aconitate-forming), EC 4.2.1.3
   Citrate + 4.73108 prot_G00558 => H2O, water + cis-Aconitate  (chloroplast)
   Genes: ATJea_2G13650
   Rhea 10228, 10229; KEGG R01325; MetaNetX MNXR154367

8. (S)-malate hydro-lyase (fumarate-forming) (reversible), EC 4.2.1.2
   H2O, water + Fumarate + 0.448082 prot_standard => Malate  (chloroplast)
   Rhea 12460, 12461; KEGG R01082; MetaNetX MNXR99705
   Note: Imported from aragem model, gpr from Uniprot

9. citrate hydro-lyase (cis-aconitate-forming) (reversible), EC 4.2.1.3
   H2O, water + cis-Aconitate + 4.82206 prot_G00558 => Citrate  (chloroplast)
   Genes: ATJea_2G13650
   Rhea 10228, 10229; KEGG R01325; MetaNetX MNXR154367

Genes: ATJea_3G43270, ATJea_2G13650

Subsystem: MetaCyc:TCA cycle variation V (plant)